# Cardiolipin Biosynthesis CL(18:4(6Z,9Z,12Z,15Z)/18:0/16:1(9Z)/18:2(9Z,12Z)) (SMP0660052)

Organism: Rattus norvegicus
Category: Metabolite Pathway / Metabolic
Propagated by homology from SMP0219468

## Description
Cardiolipin (CL) is an important component of the inner mitochondrial membrane where it constitutes about 20% of the total lipid composition. It is essential for the optimal function of numerous enzymes that are involved in mitochondrial energy metabolism (Wikipedia). Cardiolipin biosynthesis occurs mainly in the mitochondria, but there also exists an alternative synthesis route for CDP-diacylglycerol that takes place in the endoplasmic reticulum. This second route may supplement this pathway. All membrane-localized enzymes are coloured dark green in the image. First, dihydroxyacetone phosphate (or glycerone phosphate) from glycolysis is used by the cytosolic enzyme glycerol-3-phosphate dehydrogenase [NAD(+)] to synthesize sn-glycerol 3-phosphate. Second, the mitochondrial outer membrane enzyme glycerol-3-phosphate acyltransferase esterifies an acyl-group to the sn-1 position of sn-glycerol 3-phosphate to form 1-acyl-sn-glycerol 3-phosphate (lysophosphatidic acid or LPA). Third, the enzyme 1-acyl-sn-glycerol-3-phosphate acyltransferase converts LPA into phosphatidic acid (PA or 1,2-diacyl-sn-glycerol 3-phosphate) by esterifying an acyl-group to the sn-2 position of the glycerol backbone. PA is then transferred to the inner mitochondrial membrane to continue cardiolipin synthesis. Fourth, magnesium-dependent phosphatidate cytidylyltransferase catalyzes the conversion of PA into CDP-diacylglycerol. Fifth, CDP-diacylglycerol--glycerol-3-phosphate 3-phosphatidyltransferase synthesizes phosphatidylglycerophosphate (PGP). Sixth, phosphatidylglycerophosphatase and protein-tyrosine phosphatase dephosphorylates PGP to form phosphatidylglycerol (PG). Last, cardiolipin synthase catalyzes the synthesis of cardiolipin by transferring a phosphatidyl group from a second CDP-diacylglycerol to PG. It requires a divalent metal cation cofactor.

## References
PMID 15057822, PMID 22673903, PMID 15489334, PMID 15632090